A KEGG organism pathway
Organism: Sturnus vulgaris (common starling) (Eukaryotes > Animals > Birds > Passeriformes) (part 11 of 14)
The steps and any description are KEGG's general ones. This genome's genes are matched to them by orthology.

Further reactions
* 1-Organyl-2-lyso-sn-glycero-3-phosphocholine <=> 1-Radyl-2-acyl-sn-glycero-3-phosphocholine. 1-Radyl-2-acyl-sn-glycero-3-phosphocholine + H2O <=> 1-Organyl-2-lyso-sn-glycero-3-phosphocholine + Carboxylate (R07387, EC 3.1.1.4). Catalysed by secretory phospholipase A2: PROCA1, PLA2G12A, 106854611, 106856387, PLA2G12B, PLA2G10, PLA2G3, PLA2G1B; phospholipase B1, membrane-associated: PLB1; cytosolic phospholipase A2: 106848938, 106848939, 106848940, 106848941, 106848942, 106848955, 106848957, 106848958, PLA2G4F, PLA2G4A; calcium-independent phospholipase A2: PLA2G6.
* 2-Acetyl-1-alkyl-sn-glycero-3-phosphocholine <=> 1-Organyl-2-lyso-sn-glycero-3-phosphocholine. 2-Acetyl-1-alkyl-sn-glycero-3-phosphocholine + H2O <=> 1-Organyl-2-lyso-sn-glycero-3-phosphocholine + Acetate (R04452, EC 3.1.1.47). Catalysed by platelet-activating factor acetylhydrolase: PLA2G7 (106851168), PAFAH2 (106861877); platelet-activating factor acetylhydrolase IB subunit alpha: PAFAH1B1 (106856054); platelet-activating factor acetylhydrolase IB subunit beta/gamma: PAFAH1B2 (106858191).
* 1,2-Diacyl-sn-glycerol <=> Phosphatidate. ATP + 1,2-Diacyl-sn-glycerol <=> ADP + Phosphatidate (R02240, EC 2.7.1.107). Catalysed by diacylglycerol kinase (ATP): DGKG (106849647), DGKE (106854353), DGKD (106855119), DGKI (106856329), DGKZ (106856519), DGKQ (106860333), DGKK (106862154), DGKH (106862457), DGKB (106864759).
* N-Acetyl-D-glucosamine 6-phosphate <=> D-Glucosamine 6-phosphate. N-Acetyl-D-glucosamine 6-phosphate + H2O <=> D-Glucosamine 6-phosphate + Acetate (R02059, EC 3.5.1.25). Catalysed by N-acetylglucosamine-6-phosphate deacetylase: AMDHD2 (106861685).
* cis-4-Hydroxy-D-proline <=> 1-Pyrroline-4-hydroxy-2-carboxylate. cis-4-Hydroxy-D-proline + Oxygen <=> 1-Pyrroline-4-hydroxy-2-carboxylate + Hydrogen peroxide (R04221, EC 1.4.3.3). Catalysed by D-amino-acid oxidase: DAO.
* 3-(Methylthio)propanoate <=> 1,2-Dihydroxy-5-(methylthio)pent-1-en-3-one. 1,2-Dihydroxy-5-(methylthio)pent-1-en-3-one + Oxygen <=> 3-(Methylthio)propanoate + Formate + CO (R07363, EC 1.13.11.53). Catalysed by 1,2-dihydroxy-3-keto-5-methylthiopentene dioxygenase: ADI1.
* Ethylene oxide <=> Ethylene glycol. Ethylene oxide + H2O <=> Ethylene glycol (R05842, EC 3.3.2.10). Catalysed by soluble epoxide hydrolase / lipid-phosphate phosphatase: EPHX2 (106860378).
* Phytic acid <=> 1-Diphosinositol pentakisphosphate. ATP + Phytic acid <=> ADP + 1-Diphosinositol pentakisphosphate (R05799, EC 2.7.4.24). Catalysed by inositol-hexakisphosphate/diphosphoinositol-pentakisphosphate 1-kinase: PPIP5K1 (106860121), PPIP5K2 (106863062).
* 1-Diphosinositol pentakisphosphate <=> 1D-myo-Inositol 1,5-bis(diphosphate) 2,3,4,6-tetrakisphosphate. ATP + 1-Diphosinositol pentakisphosphate <=> ADP + 1D-myo-Inositol 1,5-bis(diphosphate) 2,3,4,6-tetrakisphosphate (R10548, EC 2.7.4.21). Catalysed by inositol-hexakisphosphate 5-kinase: IP6K1 (106849249), IP6K3 (106851024), IP6K2 (106861832).
* Phytic acid <=> 5-PP-InsP5. ATP + Phytic acid <=> ADP + 5-PP-InsP5 (R09087, EC 2.7.4.21). Catalysed by inositol-hexakisphosphate 5-kinase: IP6K1, IP6K3, IP6K2.
* 5-PP-InsP5 <=> 1D-myo-Inositol 1,5-bis(diphosphate) 2,3,4,6-tetrakisphosphate. ATP + 5-PP-InsP5 <=> ADP + 1D-myo-Inositol 1,5-bis(diphosphate) 2,3,4,6-tetrakisphosphate (R08964, EC 2.7.4.24). Catalysed by inositol-hexakisphosphate/diphosphoinositol-pentakisphosphate 1-kinase: PPIP5K1, PPIP5K2.
* Calcidiol <=> Secalciferol. Calcidiol + 2 Reduced adrenal ferredoxin + 2 H+ + Oxygen <=> Secalciferol + 2 Oxidized adrenal ferredoxin + H2O (R09516, EC 1.14.15.16). Catalysed by vitamin D3 24-hydroxylase: CYP24A1 (106853090).
* Calcitriol <=> Calcitetrol. Calcitriol + 2 Reduced adrenal ferredoxin + 2 H+ + Oxygen <=> Calcitetrol + 2 Oxidized adrenal ferredoxin + H2O (R09515, EC 1.14.15.16). Catalysed by vitamin D3 24-hydroxylase: CYP24A1.
* 1-Acylglycerol <=> 1-Acyl-sn-glycerol 3-phosphate. ATP + 1-Acylglycerol <=> ADP + 1-Acyl-sn-glycerol 3-phosphate (R02757, EC 2.7.1.94). Catalysed by acylglycerol kinase: AGK (106849351).
* 1-Acylglycerol <=> 1,2-Diacyl-sn-glycerol. Acyl-CoA + 1-Acylglycerol <=> CoA + 1,2-Diacyl-sn-glycerol (R03755, EC 2.3.1.22). Catalysed by 2-acylglycerol O-acyltransferase 2: MOGAT2 (106856610); 2-acylglycerol O-acyltransferase 1: MOGAT1 (106855141).
* 1-Acylglycerol <=> 1,2-Diacyl-sn-glycerol. 2,3-Dehydroacyl-CoA + 1-Acylglycerol <=> CoA + 1,2-Diacyl-sn-glycerol (R03756, EC 2.3.1.22). Catalysed by 2-acylglycerol O-acyltransferase 2: MOGAT2; 2-acylglycerol O-acyltransferase 1: MOGAT1.
* Lactosylceramide <=> Globotriaosylceramide. H2O + Globotriaosylceramide <=> D-Galactose + Lactosylceramide (R05961, EC 3.2.1.22). Catalysed by alpha-galactosidase: GLA.
* Globotriaosylceramide <=> Globoside. H2O + Globoside <=> N-Acetyl-D-galactosamine + Globotriaosylceramide (R05963, EC 3.2.1.52). Catalysed by hexosaminidase: HEXB, HEXA.
* Globoside <=> Galactosylgloboside. UDP-D-galactose + Globoside <=> UDP + Galactosylgloboside (R05964, EC 2.4.1.-). Catalysed by beta-1,3-galactosyltransferase 5: B3GALT5.
* Galactosylgloboside <=> Monosialylgalactosylgloboside. CMP-N-acetylneuraminate + Galactosylgloboside <=> CMP + Monosialylgalactosylgloboside (R05967, EC 2.4.3.2). Catalysed by beta-galactoside alpha-2,3-sialyltransferase (sialyltransferase 4A): ST3GAL1; beta-galactoside alpha-2,3-sialyltransferase (sialyltransferase 4B): ST3GAL2.
* Monosialylgalactosylgloboside <=> V3(NeuAc)2-Gb5Cer. Monosialylgalactosylgloboside + CMP-N-acetylneuraminate <=> V3(NeuAc)2-Gb5Cer + CMP (R13175, EC 2.4.3.8). Catalysed by alpha-N-acetylneuraminate alpha-2,8-sialyltransferase (sialyltransferase 8A): ST8SIA1.
* Globoside <=> IV4-alpha-Gal-Gb4Cer. UDP-D-galactose + Globoside <=> UDP + IV4-alpha-Gal-Gb4Cer (R11376, EC 2.4.1.228). Catalysed by lactosylceramide 4-alpha-galactosyltransferase: A4GALT.
* IV4-alpha-Gal-Gb4Cer <=> NORint. UDP-N-acetyl-D-galactosamine + IV4-alpha-Gal-Gb4Cer <=> UDP + NORint (R11379, EC 2.4.1.79). Catalysed by galactosylgalactosylglucosylceramide beta-D-acetylgalactosaminyltransferase: B3GALNT1.
* NORint <=> NOR2 antigen. UDP-D-galactose + NORint <=> UDP + NOR2 antigen (R11377, EC 2.4.1.228). Catalysed by lactosylceramide 4-alpha-galactosyltransferase: A4GALT.
* GM3 <=> GM2. UDP-N-acetyl-D-galactosamine + GM3 <=> UDP + GM2 (R05939, EC 2.4.1.92). Catalysed by (N-Acetylneuraminyl)-galactosylglucosylceramide N-acetylgalactosaminyltransferase: B4GALNT1 (106862641).
* GM2 <=> GM1. UDP-D-galactose + GM2 <=> UDP + GM1 (R05941, EC 2.4.1.62). Catalysed by ganglioside galactosyltransferase: B3GALT4 (106864404).
* GM1 <=> GD1a. CMP-N-acetylneuraminate + GM1 <=> CMP + GD1a (R05942, EC 2.4.3.2). Catalysed by beta-galactoside alpha-2,3-sialyltransferase (sialyltransferase 4A): ST3GAL1; beta-galactoside alpha-2,3-sialyltransferase (sialyltransferase 4B): ST3GAL2.
* GD1a <=> GT1a. CMP-N-acetylneuraminate + GD1a <=> CMP + GT1a (R05943, EC 2.4.3.-). Catalysed by alpha-N-acetyl-neuraminate alpha-2,8-sialyltransferase (sialyltransferase 8E): ST8SIA5.
* GM2 <=> GM1. GM1 + H2O <=> GM2 + D-Galactose (R06010, EC 3.2.1.23). Catalysed by beta-galactosidase: GLB1.
* GM3 <=> GM2. GM2 + H2O <=> GM3 + N-Acetyl-D-galactosamine (R06004, EC 3.2.1.52). Catalysed by hexosaminidase: HEXB, HEXA.
* GD3 <=> GD2. UDP-N-acetyl-D-galactosamine + GD3 <=> UDP + GD2 (R05946, EC 2.4.1.92). Catalysed by (N-Acetylneuraminyl)-galactosylglucosylceramide N-acetylgalactosaminyltransferase: B4GALNT1.
* GD2 <=> GD1b. UDP-D-galactose + GD2 <=> UDP + GD1b (R05948, EC 2.4.1.62). Catalysed by ganglioside galactosyltransferase: B3GALT4.
* GD1b <=> GT1b. CMP-N-acetylneuraminate + GD1b <=> CMP + GT1b (R05949, EC 2.4.3.2). Catalysed by beta-galactoside alpha-2,3-sialyltransferase (sialyltransferase 4A): ST3GAL1; beta-galactoside alpha-2,3-sialyltransferase (sialyltransferase 4B): ST3GAL2.
* GT1b <=> GQ1b. CMP-N-acetylneuraminate + GT1b <=> CMP + GQ1b (R05950, EC 2.4.99.-). Catalysed by alpha-N-acetyl-neuraminate alpha-2,8-sialyltransferase (sialyltransferase 8E): ST8SIA5.
* GT3 <=> GT2. UDP-N-acetyl-D-galactosamine + GT3 <=> UDP + GT2 (R05952, EC 2.4.1.92). Catalysed by (N-Acetylneuraminyl)-galactosylglucosylceramide N-acetylgalactosaminyltransferase: B4GALNT1.
* GT2 <=> GT1c. UDP-D-galactose + GT2 <=> UDP + GT1c (R05953, EC 2.4.1.62). Catalysed by ganglioside galactosyltransferase: B3GALT4.
* Choline phosphate <=> Choline. Choline phosphate + H2O <=> Choline + Orthophosphate (R06871, EC 3.1.3.75). Catalysed by phosphoethanolamine/phosphocholine phosphatase: PHOSPHO1 (106861217).
* Phosphatidylethanolamine <=> Phosphatidate. Phosphatidylethanolamine + H2O <=> Ethanolamine + Phosphatidate (R02051, EC 3.1.4.4). Catalysed by phospholipase D1/2: PLD1; phospholipase D3/4: PLD4, PLD3.
* Phosphatidylethanolamine <=> Phosphatidylserine. Phosphatidylethanolamine + L-Serine <=> Phosphatidylserine + Ethanolamine (R07376, EC 2.7.8.29). Catalysed by phosphatidylserine synthase 2: PTDSS2 (106854678).
* CDP-diacylglycerol <=> Phosphatidylglycerophosphate. CDP-diacylglycerol + sn-Glycerol 3-phosphate <=> CMP + Phosphatidylglycerophosphate (R01801, EC 2.7.8.5). Catalysed by CDP-diacylglycerol---glycerol-3-phosphate 3-phosphatidyltransferase: PGS1 (106859931).
* CDP-diacylglycerol + Phosphatidylglycerol <=> Cardiolipin. Phosphatidylglycerol + CDP-diacylglycerol <=> Cardiolipin + CMP (R02030, EC 2.7.8.41). Catalysed by cardiolipin synthase (CMP-forming): CRLS1 (106863251).
* D-Glucose 6-phosphate <=> D-Glucose. ATP + D-Glucose <=> ADP + D-Glucose 6-phosphate (R00299, EC 2.7.1.1, 2.7.1.2). Catalysed by hexokinase: HK3, 106857314, HK1, 106862399; glucokinase: GCK.
* D-Glucose 6-phosphate <=> D-Glucose. D-Glucose 6-phosphate + H2O <=> D-Glucose + Orthophosphate (R00303, EC 3.1.3.9). Catalysed by glucose-6-phosphatase: G6PC1, G6PC3, G6PC2.
* D-Glucose 6-phosphate <=> D-Fructose 6-phosphate (R00771, EC 5.3.1.9). Catalysed by glucose-6-phosphate isomerase: GPI.
* D-Glucose 6-phosphate <=> 1D-myo-Inositol 3-phosphate (R07324, EC 5.5.1.4). Catalysed by myo-inositol-1-phosphate synthase: ISYNA1 (106859697).
* D-Ornithine <=> 5-Amino-2-oxopentanoic acid. D-Ornithine + H2O + Oxygen <=> 5-Amino-2-oxopentanoic acid + Ammonia + Hydrogen peroxide (R02457, EC 1.4.3.3). Catalysed by D-amino-acid oxidase: DAO.
* Lactosylceramide <=> Glucosylceramide. Lactosylceramide + H2O <=> Glucosylceramide + D-Galactose (R03355, EC 3.2.1.23). Catalysed by beta-galactosidase: GLB1.
* Lactosylceramide <=> GA2. UDP-N-acetyl-D-galactosamine + Lactosylceramide <=> UDP + GA2 (R05938, EC 2.4.1.92). Catalysed by (N-Acetylneuraminyl)-galactosylglucosylceramide N-acetylgalactosaminyltransferase: B4GALNT1.
* GA2 <=> Asialo-GM1. UDP-D-galactose + GA2 <=> UDP + Asialo-GM1 (R05956, EC 2.4.1.62). Catalysed by ganglioside galactosyltransferase: B3GALT4.
* Asialo-GM1 <=> GM1b. CMP-N-acetylneuraminate + Asialo-GM1 <=> CMP + GM1b (R05957, EC 2.4.3.2). Catalysed by beta-galactoside alpha-2,3-sialyltransferase (sialyltransferase 4A): ST3GAL1; beta-galactoside alpha-2,3-sialyltransferase (sialyltransferase 4B): ST3GAL2.
* GM1b <=> GD1c. CMP-N-acetylneuraminate + GM1b <=> CMP + GD1c (R05958). Catalysed by alpha-N-acetyl-neuraminate alpha-2,8-sialyltransferase (sialyltransferase 8E): ST8SIA5.
* Lactosylceramide <=> Lactosylceramide sulfate. 3'-Phosphoadenylyl sulfate + Lactosylceramide <=> Adenosine 3',5'-bisphosphate + Lactosylceramide sulfate (R12960, EC 2.8.2.11). Catalysed by galactosylceramide sulfotransferase: GAL3ST1.
* Lactosylceramide sulfate <=> Gangliotriaosylceramide-II3 sulfate. UDP-N-acetyl-D-galactosamine + Lactosylceramide sulfate <=> UDP + Gangliotriaosylceramide-II3 sulfate (R12962, EC 2.4.1.92). Catalysed by (N-Acetylneuraminyl)-galactosylglucosylceramide N-acetylgalactosaminyltransferase: B4GALNT1.
* Lactosylceramide sulfate <=> Gangliotriaosylceramide-II3 sulfate. Gangliotriaosylceramide-II3 sulfate + H2O <=> Lactosylceramide sulfate + N-Acetyl-D-galactosamine (R12963, EC 3.2.1.52). Catalysed by hexosaminidase: HEXB, HEXA.
* Glutathione <=> Cys-Gly. Glutathione + H2O <=> Cys-Gly + L-Glutamate (R00494, EC 3.4.19.13). Catalysed by gamma-glutamyltranspeptidase / glutathione hydrolase: GGT7 (106859197); gamma-glutamyltranspeptidase / glutathione hydrolase / leukotriene-C4 hydrolase: GGT1 (106864938), GGT5 (106864940).
* Cys-Gly <=> Glycine + L-Cysteine. Cys-Gly + H2O <=> L-Cysteine + Glycine (R00899, EC 3.4.11.1, 3.4.11.2). Catalysed by aminopeptidase N: ANPEP (106860138); cytosol aminopeptidase: LAP3 (106860905).
* Glutathione <=> (5-L-Glutamyl)-L-amino acid. Glutathione + L-Amino acid <=> Cys-Gly + (5-L-Glutamyl)-L-amino acid (R01262, EC 2.3.2.2). Catalysed by gamma-glutamyltranspeptidase / glutathione hydrolase: GGT7; gamma-glutamyltranspeptidase / glutathione hydrolase / leukotriene-C4 hydrolase: GGT1, GGT5.
* (5-L-Glutamyl)-L-amino acid <=> 5-Oxoproline. (5-L-Glutamyl)-L-amino acid <=> 5-Oxoproline + L-Amino acid (R03749, EC 4.3.2.9). Catalysed by gamma-glutamylcyclotransferase: GGCT.
* Glutathione <=> R-S-Glutathione. RX + Glutathione <=> Halide + R-S-Glutathione (R03522, EC 2.5.1.18). Catalysed by glutathione S-transferase: 106849096, 106849097, 106849098, MGST1 (106849448), 106851094, 106851095, MGST3 (106852273), GSTO1 (106857617), 106864671, 106864947, GSTT2B (106864948); prostaglandin-H2 D-isomerase / glutathione transferase: HPGDS (106852568); glutathione S-transferase kappa 1: GSTK1 (106863054); glutathione transferase: LANCL1 (106856564).
* R-S-Glutathione <=> R-S-Cysteinylglycine. R-S-Glutathione + H2O <=> R-S-Cysteinylglycine + L-Glutamate (R03916, EC 2.3.2.2). Catalysed by gamma-glutamyltranspeptidase / glutathione hydrolase: GGT7; gamma-glutamyltranspeptidase / glutathione hydrolase / leukotriene-C4 hydrolase: GGT1, GGT5.
* R-S-Cysteinylglycine <=> S-Substituted L-cysteine. R-S-Cysteinylglycine + H2O <=> S-Substituted L-cysteine + Glycine (R04951, EC 3.4.11.1, 3.4.11.2). Catalysed by aminopeptidase N: ANPEP; cytosol aminopeptidase: LAP3.
* S-Substituted L-cysteine <=> S-Substituted N-acetyl-L-cysteine. Acetyl-CoA + S-Substituted L-cysteine <=> CoA + S-Substituted N-acetyl-L-cysteine (R04950, EC 2.3.1.80). Catalysed by N-acetyltransferase 8: NAT8 (106853121).
* Glutathione disulfide <=> Glutathione. 2 Glutathione + NADP+ <=> Glutathione disulfide + NADPH + H+ (R00115, EC 1.8.1.7). Catalysed by glutathione reductase (NADPH): GSR (106858300).
* Glutathione <=> 5-Oxoproline + Cys-Gly. Glutathione <=> Cys-Gly + 5-Oxoproline (R11861, EC 4.3.2.7). Catalysed by glutathione-specific gamma-glutamylcyclotransferase: CHAC1 (106848934), CHAC2 (106865219).
* Glutathione disulfide <=> Glutathione. Hydrogen peroxide + 2 Glutathione <=> Glutathione disulfide + 2 H2O (R00274, EC 1.11.1.9). Catalysed by glutathione peroxidase: GPX1 (106849171), GPX7 (106849819), GPX2 (106854749), GPX3 (106859583), GPX8 (106859629).
* Glutathione disulfide <=> Glutathione. Insulin + 2 Glutathione <=> Reduced insulin + Glutathione disulfide (R02824, EC 1.8.4.2). Catalysed by protein-disulfide reductase (glutathione): TXNDC12 (106849785).
* Glutathione disulfide <=> Glutathione. Lipid hydroperoxide + 2 Glutathione <=> Lipid + Glutathione disulfide + 2 H2O (R03167, EC 1.11.1.12). Catalysed by phospholipid-hydroperoxide glutathione peroxidase: GPX4 (106857097).
* Glutathione disulfide <=> Glutathione. Protein dithiol + Glutathione disulfide <=> Protein disulfide + 2 Glutathione (R03915, EC 1.8.4.2). Catalysed by protein-disulfide reductase (glutathione): TXNDC12.
* Glutathione disulfide <=> Glutathione. 2 Glutathione + ROOH <=> Glutathione disulfide + H2O + ROH (R12578, EC 1.11.1.27). Catalysed by peroxiredoxin 6: PRDX6.
* Lc4Cer <=> 3'-isoLM1. CMP-N-acetylneuraminate + Lc4Cer <=> CMP + 3'-isoLM1 (R06153, EC 2.4.3.6). Catalysed by N-acetyllactosaminide alpha-2,3-sialyltransferase (sialyltransferase 6): ST3GAL3 (106850639); beta-galactoside alpha-2,3-sialyltransferase (sialyltransferase 4C): ST3GAL4 (106860775).
* IV2Fuc-Lc4Cer <=> Type IB glycolipid. UDP-D-galactose + IV2Fuc-Lc4Cer <=> UDP + Type IB glycolipid (R06168, EC 2.4.1.37). Catalysed by histo-blood group ABO system transferase: 106863999.
* Paragloboside <=> nLc5Cer. UDP-N-acetyl-D-glucosamine + Paragloboside <=> UDP + nLc5Cer (R05975, EC 2.4.1.149). Catalysed by N-acetyllactosaminide beta-1,3-N-acetylglucosaminyltransferase: B3GNT2 (106863248); beta-1,3-N-acetylglucosaminyltransferase 4: B3GNT4 (106852444).
* nLc5Cer <=> nLc6Cer. UDP-D-galactose + nLc5Cer <=> UDP + nLc6Cer (R06033, EC 2.4.1.-). Catalysed by beta-1,4-galactosyltransferase 1: B4GALT1; beta-1,4-galactosyltransferase 3: 106861702, B4GALT3; beta-1,4-galactosyltransferase 4: B4GALT4.
* nLc6Cer <=> (Gal)3 (Glc)1 (GlcNAc)3 (Cer)1. UDP-N-acetyl-D-glucosamine + nLc6Cer <=> UDP + G00077 (R06189, EC 2.4.1.150). Catalysed by N-acetyllactosaminide beta-1,6-N-acetylglucosaminyltransferase: GCNT2 (106853570).
* IV2Fuc-nLc4Cer <=> Type II B antigen. UDP-D-galactose + IV2Fuc-nLc4Cer <=> UDP + Type II B antigen (R06029, EC 2.4.1.37). Catalysed by histo-blood group ABO system transferase: 106863999.
* IV2Fuc-nLc4Cer <=> III3,IV2Fuc-nLc4Cer. GDP-L-fucose + IV2Fuc-nLc4Cer <=> GDP + III3,IV2Fuc-nLc4Cer (R06095, EC 2.4.1.152, 2.4.1.-). Catalysed by 4-galactosyl-N-acetylglucosaminide 3-alpha-L-fucosyltransferase: FUT9 (106857505); galactoside alpha-1,3-fucosyltransferase 4: FUT4 (106853949).
* Paragloboside <=> III3Fuc-nLc4Cer. GDP-L-fucose + Paragloboside <=> GDP + III3Fuc-nLc4Cer (R06025, EC 2.4.1.152, 2.4.1.-). Catalysed by 4-galactosyl-N-acetylglucosaminide 3-alpha-L-fucosyltransferase: FUT9; galactoside alpha-1,3-fucosyltransferase 4: FUT4.
* Paragloboside <=> IV4Gala-nLc4-Cer. UDP-D-galactose + Paragloboside <=> UDP + IV4Gala-nLc4-Cer (R11375, EC 2.4.1.228). Catalysed by lactosylceramide 4-alpha-galactosyltransferase: A4GALT.
* Paragloboside <=> PX2. UDP-N-acetyl-D-galactosamine + Paragloboside <=> UDP + PX2 (R11378, EC 2.4.1.79). Catalysed by galactosylgalactosylglucosylceramide beta-D-acetylgalactosaminyltransferase: B3GALNT1.
* Dolichyl diphosphate <=> Dolichyl phosphate. Dolichyl diphosphate + H2O <=> Dolichyl phosphate + Orthophosphate (R01004, EC 3.6.1.43). Catalysed by dolichyldiphosphatase: DOLPP1 (106851341).
* Peptide <=> L-Proline. Peptide + H2O <=> L-Proline + Peptide (R00135, EC 3.4.11.5). Catalysed by cytosol aminopeptidase: LAP3.
* Pyridoxal <=> Pyridoxal phosphate. Pyridoxal phosphate + H2O <=> Pyridoxal + Orthophosphate (R00173, EC 3.1.3.74). Catalysed by pyridoxal phosphatase: PDXP; pyridoxal phosphate phosphatase PHOSPHO2: PHOSPHO2.
* P1,P3-Bis(5'-adenosyl) triphosphate <=> ADP. P1,P3-Bis(5'-adenosyl) triphosphate + H2O <=> ADP + AMP (R00187, EC 3.6.1.29). Catalysed by bis(5'-adenosyl)-triphosphatase: FHIT (106851172); ectonucleotide pyrophosphatase/phosphodiesterase family member 4: ENPP4 (106851163).
* 4-Hydroxy-2-oxoglutarate <=> Glyoxylate. 4-Hydroxy-2-oxoglutarate <=> Pyruvate + Glyoxylate (R00470, EC 4.1.3.16). Catalysed by 4-hydroxy-2-oxoglutarate aldolase: HOGA1.
* L-Asparagine <=> L-Aspartate. L-Asparagine + H2O <=> L-Aspartate + Ammonia (R00485, EC 3.5.1.1). Catalysed by L-asparaginase / beta-aspartyl-peptidase: ASRGL1 (106849554).
* L-Asparagine <=> L-Aspartate. ATP + L-Aspartate + L-Glutamine + H2O <=> AMP + Diphosphate + L-Asparagine + L-Glutamate (R00578, EC 6.3.5.4). Catalysed by asparagine synthase (glutamine-hydrolysing): ASNS (106854516).
* ITP <=> IDP. ITP + H2O <=> IDP + Orthophosphate (R00719, EC 3.6.1.5). Catalysed by apyrase: ENTPD3, ENTPD8, 106856007, 106856008, ENTPD1.
* IDP <=> IMP. IDP + H2O <=> IMP + Orthophosphate (R00961, EC 3.6.1.5, 3.6.1.6). Catalysed by apyrase: ENTPD3, ENTPD8, 106856007, 106856008, ENTPD1; ectonucleoside triphosphate diphosphohydrolase 5/6: ENTPD5, ENTPD6; soluble calcium-activated nucleotidase 1: CANT1; ectonucleoside triphosphate diphosphohydrolase 4: ENTPD4.
* ITP <=> IMP. ITP + H2O <=> IMP + Diphosphate (R00720, EC 3.6.1.66). Catalysed by XTP/dITP diphosphohydrolase: ITPA.
* ITP <=> IDP. ATP + IDP <=> ADP + ITP (R00722, EC 2.7.4.6). Catalysed by nucleoside-diphosphate kinase: NME2, 106854320, NME7, NME3, 106860623, NME6; adenylate/nucleoside-diphosphate kinase: AK9.
* Ethanol <=> Acetaldehyde. Ethanol + NADP+ <=> Acetaldehyde + NADPH + H+ (R00746, EC 1.1.1.2). Catalysed by alcohol dehydrogenase (NADP+): AKR1A1.
* Ethanol <=> Acetaldehyde. Ethanol + NAD+ <=> Acetaldehyde + NADH + H+ (R00754, EC 1.1.1.1). Catalysed by S-(hydroxymethyl)glutathione dehydrogenase / alcohol dehydrogenase: 106852558; alcohol dehydrogenase 1/7: 106852560.
* D-Sorbitol <=> D-Fructose. D-Sorbitol + NAD+ <=> D-Fructose + NADH + H+ (R00875, EC 1.1.1.14). Catalysed by L-iditol 2-dehydrogenase: SORD.
* beta-Alanyl-L-arginine <=> beta-Alanine. ATP + L-Arginine + beta-Alanine <=> ADP + Orthophosphate + beta-Alanyl-L-arginine (R00912, EC 6.3.2.11). Catalysed by carnosine synthase: CARNS1.
* P1,P4-Bis(5'-uridyl) tetraphosphate <=> UTP. P1,P4-Bis(5'-uridyl) tetraphosphate + H2O <=> UTP + UMP (R00969, EC 3.6.1.17). Catalysed by bis(5'-nucleosidyl)-tetraphosphatase: NUDT2.
* Dolichyl phosphate D-mannose <=> GDP-mannose + Dolichyl phosphate. GDP-mannose + Dolichyl phosphate <=> GDP + Dolichyl phosphate D-mannose (R01009, EC 2.4.1.83). Catalysed by dolichol-phosphate mannosyltransferase: DPM1 (106853086); dolichol phosphate-mannose biosynthesis regulatory protein: DPM2; dolichol-phosphate mannosyltransferase subunit 3: DPM3 (106861133).
* D-Ribose <=> D-Ribose 5-phosphate. ATP + D-Ribose <=> ADP + D-Ribose 5-phosphate (R01051, EC 2.7.1.15). Catalysed by ribokinase: RBKS (106853801).
* ADP-ribose <=> D-Ribose 5-phosphate. ADP-ribose + H2O <=> AMP + D-Ribose 5-phosphate (R01054, EC 3.6.1.13, 3.6.1.53). Catalysed by manganese-dependent ADP-ribose/CDP-alcohol diphosphatase: ADPRM (106859511); ADP-ribose diphosphatase / 8-oxo-dGDP phosphatase / ADP-D-ribose pyrophosphorylase: NUDT5 (106857184); ADP-ribose diphosphatase: NUDT9 (106854862).
* Histamine <=> L-Histidine. L-Histidine <=> Histamine + CO2 (R01167, EC 4.1.1.22). Catalysed by histidine decarboxylase: HDC (106860072).
* P1,P4-Bis(5'-guanosyl) tetraphosphate <=> GTP. P1,P4-Bis(5'-guanosyl) tetraphosphate + H2O <=> GTP + GMP (R01232, EC 3.6.1.17). Catalysed by bis(5'-nucleosidyl)-tetraphosphatase: NUDT2.
* 2-Oxosuccinamate <=> Oxaloacetate. 2-Oxosuccinamate + H2O <=> Oxaloacetate + Ammonia (R00348, EC 3.5.1.3). Catalysed by omega-amidase: NIT2.
* Acyl-[acyl-carrier protein] <=> trans-2,3-Dehydroacyl-[acyl-carrier protein]. Acyl-[acyl-carrier protein] + NADP+ <=> trans-2,3-Dehydroacyl-[acyl-carrier protein] + NADPH + H+ (R01404, EC 1.3.1.-). Catalysed by fatty acid synthase, animal type: FASN; mitochondrial enoyl-[acyl-carrier protein] reductase / trans-2-enoyl-CoA reductase: MECR.
* D-Xylose <=> Xylitol. Xylitol + NADP+ <=> D-Xylose + NADPH + H+ (R01431, EC 1.1.1.21). Catalysed by aldehyde reductase: 106849368, 106849437, 106849438, 106849439, 106849442.
* Cob(I)alamin <=> Cobamide coenzyme. ATP + Cob(I)alamin <=> Triphosphate + Cobamide coenzyme (R01492, EC 2.5.1.17). Catalysed by cob(I)alamin adenosyltransferase: MMAB.
* Deoxycytidine <=> dCMP. dCMP + H2O <=> Deoxycytidine + Orthophosphate (R01664, EC 3.1.3.5, 3.1.3.89). Catalysed by 5'-nucleotidase: NT5M, NT5C, NT5C2, NT5C1A, NT5DC4, 106863279, NT5C1B; 5'-deoxynucleotidase: HDDC2; 5'-nucleotidase: NT5E.
* Deoxycytidine <=> dCMP. ATP + Deoxycytidine <=> ADP + dCMP (R01666, EC 2.7.1.74). Catalysed by deoxycitidine/deoxyadenosine/deoxyguanosine kinase: DCK, 106859571.
* Butanoic acid <=> Butanoyl-CoA. ATP + Butanoic acid + CoA <=> AMP + Diphosphate + Butanoyl-CoA (R01176, EC 6.2.1.2). Catalysed by medium-chain acyl-CoA synthetase: 106848844, 106862062, 106862136.
* Pyridoxal <=> 4-Pyridoxate. Pyridoxal + Oxygen + H2O <=> 4-Pyridoxate + Hydrogen peroxide (R01709, EC 1.2.3.1). Catalysed by aldehyde oxidase: AOX1.
* Pyridoxal <=> Pyridoxamine. Pyridoxamine + H2O + Oxygen <=> Pyridoxal + Ammonia + Hydrogen peroxide (R01710, EC 1.4.3.5). Catalysed by pyridoxamine 5'-phosphate oxidase: PNPO.
* Pyridoxal <=> Pyridoxine. Pyridoxine + Oxygen <=> Pyridoxal + Hydrogen peroxide (R01711, EC 1.4.3.5). Catalysed by pyridoxamine 5'-phosphate oxidase: PNPO.
* (R)-S-Lactoylglutathione <=> (R)-Lactate. (R)-S-Lactoylglutathione + H2O <=> Glutathione + (R)-Lactate (R01736, EC 3.1.2.6). Catalysed by hydroxyacylglutathione hydrolase: HAGH (106859301).
* D-Sorbitol <=> alpha-D-Glucose. D-Sorbitol + NADP+ <=> alpha-D-Glucose + NADPH + H+ (R01787, EC 1.1.1.21). Catalysed by aldehyde reductase: 106849368, 106849437, 106849438, 106849439, 106849442.
* Sedoheptulose <=> Sedoheptulose 7-phosphate. ATP + Sedoheptulose <=> ADP + Sedoheptulose 7-phosphate (R01844, EC 2.7.1.14). Catalysed by sedoheptulokinase: SHPK (106853396).
* D-Glucosamine <=> D-Glucosamine 6-phosphate. ATP + D-Glucosamine <=> ADP + D-Glucosamine 6-phosphate (R01961, EC 2.7.1.1). Catalysed by hexokinase: HK3, 106857314, HK1, 106862399.
* Histamine <=> Imidazole-4-acetaldehyde. Histamine + Oxygen + H2O <=> Imidazole-4-acetaldehyde + Ammonia + Hydrogen peroxide (R02150, EC 1.4.3.22). Catalysed by diamine oxidase: AOC1.
* Imidazole-4-acetaldehyde <=> Imidazole-4-acetate. Imidazole-4-acetaldehyde + NAD+ + H2O <=> Imidazole-4-acetate + NADH + H+ (R04065, EC 1.2.1.3). Catalysed by aldehyde dehydrogenase (NAD+): ALDH2, ALDH3A2; aldehyde dehydrogenase family 9 member A1: ALDH9A1; aldehyde dehydrogenase family 7 member A1: ALDH7A1.
* Histamine <=> N-Methylhistamine. S-Adenosyl-L-methionine + Histamine <=> S-Adenosyl-L-homocysteine + N-Methylhistamine (R02155, EC 2.1.1.8). Catalysed by histamine N-methyltransferase: 106849897.
* N-Methylhistamine <=> Methylimidazole acetaldehyde. N-Methylhistamine + H2O + Oxygen <=> Methylimidazole acetaldehyde + Ammonia + Hydrogen peroxide (R04674, EC 1.4.3.22, 1.4.3.4). Catalysed by monoamine oxidase: 106853514, 106853521; diamine oxidase: AOC1.
* Methylimidazole acetaldehyde <=> Methylimidazoleacetic acid. Methylimidazole acetaldehyde + NAD+ + H2O <=> Methylimidazoleacetic acid + NADH + H+ (R04996, EC 1.2.1.5). Catalysed by aldehyde dehydrogenase (NAD(P)+): ALDH3B1.
* 5alpha-Pregnane-3,20-dione <=> Progesterone. 5alpha-Pregnane-3,20-dione + NADP+ <=> Progesterone + NADPH + H+ (R02208, EC 1.3.1.22). Catalysed by 3-oxo-5-alpha-steroid 4-dehydrogenase 1: SRD5A1; 3-oxo-5-alpha-steroid 4-dehydrogenase 2: SRD5A2; 3-oxo-5-alpha-steroid 4-dehydrogenase 3 / polyprenol reductase: SRD5A3.
* Prostaglandin H2 <=> Prostaglandin G2. Prostaglandin H2 + Acceptor + H2O <=> Prostaglandin G2 + Reduced acceptor (R00073, EC 1.14.99.1). Catalysed by prostaglandin-endoperoxide synthase 1: PTGS1 (106855425); prostaglandin-endoperoxide synthase 2: PTGS2 (106857929).
* Prostaglandin G2 <=> Arachidonate. Arachidonate + 2 Oxygen <=> Prostaglandin G2 (R01590, EC 1.14.99.1). Catalysed by prostaglandin-endoperoxide synthase 1: PTGS1; prostaglandin-endoperoxide synthase 2: PTGS2.
* Arachidonate <=> Phosphatidylcholine. Phosphatidylcholine + H2O <=> 1-Acyl-sn-glycero-3-phosphocholine + Arachidonate (R01317, EC 3.1.1.4). Catalysed by secretory phospholipase A2: PROCA1, PLA2G12A, 106854611, 106856387, PLA2G12B, PLA2G10, PLA2G3, PLA2G1B; phospholipase B1, membrane-associated: PLB1; cytosolic phospholipase A2: 106848938, 106848939, 106848940, 106848941, 106848942, 106848955, 106848957, 106848958, PLA2G4F, PLA2G4A; calcium-independent phospholipase A2: PLA2G6.
* 12(S)-HPETE <=> Hepoxilin A3 (R07039, EC 5.4.4.7). Catalysed by hydroperoxy icosatetraenoate dehydratase/isomerase: 106863902.
* 12(S)-HPETE <=> Hepoxilin B3 (R07040, EC 5.4.4.7). Catalysed by hydroperoxy icosatetraenoate dehydratase/isomerase: 106863902.
* Arachidonate <=> 14,15-EET. Arachidonate + Oxygen + NADPH + H+ <=> 14,15-EET + NADP+ + H2O (R07048, EC 1.14.14.1). Catalysed by cytochrome P450 family 2 subfamily C: 106855352, 106862297; cytochrome P450 family 2 subfamily J: CYP2J2 (106849737), 106849804.
* 14,15-EET <=> 14,15-DHET. 14,15-EET + H2O <=> 14,15-DHET (R07108, EC 3.3.2.10). Catalysed by soluble epoxide hydrolase / lipid-phosphate phosphatase: EPHX2.
* Arachidonate <=> 11,12-EET. Arachidonate + Oxygen + NADPH + H+ <=> 11,12-EET + NADP+ + H2O (R07050, EC 1.14.14.1). Catalysed by cytochrome P450 family 2 subfamily C: 106855352, 106862297; cytochrome P450 family 2 subfamily J: CYP2J2, 106849804.
* 11,12-EET <=> 11,12-DHET. 11,12-EET + H2O <=> 11,12-DHET (R07109, EC 3.3.2.10). Catalysed by soluble epoxide hydrolase / lipid-phosphate phosphatase: EPHX2.

Name of this pathway: Metabolic pathways - Sturnus vulgaris (common starling)
KEGG pathway svg01100
